Cardiolipin Biosynthesis CL(16:0/18:1(9Z)/18:2(9Z,12Z)/18:4(6Z,9Z,12Z,15Z)) (SMP0206231)

Organism: Homo sapiens
Category: Metabolic

Description
Cardiolipin (CL) is an important component of the inner mitochondrial membrane where it constitutes about 20% of the total lipid composition. It is essential for the optimal function of numerous enzymes that are involved in mitochondrial energy metabolism (Wikipedia). Cardiolipin biosynthesis occurs mainly in the mitochondria, but there also exists an alternative synthesis route for CDP-diacylglycerol that takes place in the endoplasmic reticulum. This second route may supplement this pathway. All membrane-localized enzymes are coloured dark green in the image. First, dihydroxyacetone phosphate (or glycerone phosphate) from glycolysis is used by the cytosolic enzyme glycerol-3-phosphate dehydrogenase [NAD(+)] to synthesize sn-glycerol 3-phosphate. Second, the mitochondrial outer membrane enzyme glycerol-3-phosphate acyltransferase esterifies an acyl-group to the sn-1 position of sn-glycerol 3-phosphate to form 1-acyl-sn-glycerol 3-phosphate (lysophosphatidic acid or LPA). Third, the enzyme 1-acyl-sn-glycerol-3-phosphate acyltransferase converts LPA into phosphatidic acid (PA or 1,2-diacyl-sn-glycerol 3-phosphate) by esterifying an acyl-group to the sn-2 position of the glycerol backbone. PA is then transferred to the inner mitochondrial membrane to continue cardiolipin synthesis. Fourth, magnesium-dependent phosphatidate cytidylyltransferase catalyzes the conversion of PA into CDP-diacylglycerol. Fifth, CDP-diacylglycerol--glycerol-3-phosphate 3-phosphatidyltransferase synthesizes phosphatidylglycerophosphate (PGP). Sixth, phosphatidylglycerophosphatase and protein-tyrosine phosphatase dephosphorylates PGP to form phosphatidylglycerol (PG). Last, cardiolipin synthase catalyzes the synthesis of cardiolipin by transferring a phosphatidyl group from a second CDP-diacylglycerol to PG. It requires a divalent metal cation cofactor.

Proteins
Glycerol-3-phosphate dehydrogenase [NAD(+)], cytoplasmic (GPD1, P21695); 1-Acyl-sn-glycerol-3-phosphate acyltransferase epsilon (AGPAT5, Q9NUQ2); Phosphatidate cytidylyltransferase 2 (CDS2, O95674); CDP-diacylglycerol--glycerol-3-phosphate 3-phosphatidyltransferase, mitochondrial (PGS1, Q32NB8); Phosphatidylglycerophosphatase and protein-tyrosine phosphatase 1 (PTPMT1, Q8WUK0); Cardiolipin synthase (CRLS1, Q9UJA2); Glycerol-3-phosphate acyltransferase

Genes in the diagram
GPAM

Metabolites
CDP-DG(16:0/18:1(9Z)); Coenzyme A; Cytidine monophosphate; Cytidine triphosphate; Dihydroxyacetone phosphate; Glycerol 3-phosphate; Hydrogen Ion; LysoPA(16:0/0:0); NAD; NADH; Oleoyl-CoA; PA(16:0/18:1(9Z)); PG(16:0/16:0); PGP(16:0/18:1(9Z)); Phosphate; Pyrophosphate; Water

Reactions among these elements
1. Dihydroxyacetone phosphate + NADH => Glycerol 3-phosphate + NAD; catalyst: Glycerol-3-phosphate dehydrogenase [NAD(+)], cytoplasmic (GPD1)
2. LysoPA(16:0/0:0) + Oleoyl-CoA => PA(16:0/18:1(9Z)) + Coenzyme A; catalyst: 1-Acyl-sn-glycerol-3-phosphate acyltransferase epsilon (AGPAT5)
3. Cytidine triphosphate + PA(16:0/18:1(9Z)) => Pyrophosphate + CDP-DG(16:0/18:1(9Z)); catalyst: Phosphatidate cytidylyltransferase 2 (CDS2)
4. CDP-DG(16:0/18:1(9Z)) + Glycerol 3-phosphate => PGP(16:0/18:1(9Z)) + Cytidine monophosphate; catalyst: CDP-diacylglycerol--glycerol-3-phosphate 3-phosphatidyltransferase, mitochondrial (PGS1)

References
PMID 16678169, PMID 21173190, PMID 22409430, PMID 18238778, PMID 24549054, PMID 7772607, PMID 14702039, PMID 17974005